reductive TCA cycle I in an organism or community that the file does not name
Subsystem of akk_GCF_018847155.1 (Zhangjyfree/fast-mic-manuscript), a genome-scale metabolic model of an organism or community that the file does not name. It holds 27 reactions and 7 genes.

reaction | equation | compartment | EC | gene rule | PMID
(S)-malate:NAD+ oxidoreductase | NAD + L-Malate ⇌ H+ + NADH + Oxaloacetate | cytosol | 1.1.1.37 | NZ_CP072024_1_1614 | -
(S)-malate hydro-lyase (fumarate-forming) | L-Malate ⇌ H2O + Fumarate | cytosol | 4.2.1.2 | NZ_CP072024_1_2331 | -
fumarate reductase | Fumarate + Menaquinol 8 → Succinate + Menaquinone 8 | cytosol | 1.3.5.1 | NZ_CP072024_1_649 | -
Succinate:CoA ligase (ADP-forming) | ATP + CoA + Succinate ⇌ Phosphate + ADP + Succinyl-CoA | cytosol | 6.2.1.5 | NZ_CP072024_1_1889 and NZ_CP072024_1_1890 | -
2-oxoglutarate synthase | H+ + CO2 + Succinyl-CoA + 2 Reducedferredoxin ⇌ CoA + 2-Oxoglutarate + 2 Oxidizedferredoxin | cytosol | 1.2.7.3 | - | -
pyruvate ferredoxin oxidoreductase | H+ + CO2 + Acetyl-CoA + 2 Reducedferredoxin ⇌ Pyruvate + CoA + 2 Oxidizedferredoxin | cytosol | 1.2.7.1 | - | -
fumarate reductase complex (i.e. FRD, involved in anaerobic respiration, repressed in aerobic respiration) | Succinate + Ubiquinone-8 → Fumarate + Ubiquinol-8 | cytosol | 1.3.5.1 | NZ_CP072024_1_649 | -
fumarate reductase | Fumarate + 2-Demethylmenaquinol 8 → Succinate + 2-Demethylmenaquinone 8 | cytosol | 1.3.5.1 | NZ_CP072024_1_649 | -
Succinic dehydrogenase | Succinate + Ubiquinone-6 → Fumarate + Ubiquinol-6 | cytosol | 1.3.5.1 | NZ_CP072024_1_649 | -
fumarate reductase | Fumarate + Menaquinol6 → Succinate + Menaquinone6 | cytosol | 1.3.5.1 | NZ_CP072024_1_649 | -
succinate dehydrogenase (menaquinol 7:0 proton) | Fumarate [cytosol] + mql7 [extracellular space] ⇌ Succinate [cytosol] + Menaquinone 7 [extracellular space] | several | 1.3.5.1 | NZ_CP072024_1_649 | -
succinate dehydrogenase (methylmenaquinol 7: 0proton) | Fumarate [cytosol] + methymenaquinol 7 [extracellular space] → Succinate [cytosol] + methylmenaquinone 7 [extracellular space] | several | 1.3.5.1 | NZ_CP072024_1_649 | -
citrate hydroxymutase | Citrate ⇌ Isocitrate | cytosol | 4.2.1.3 | NZ_CP072024_1_829 | -
Isocitrate:NADP+ oxidoreductase (decarboxylating) | NADP + Isocitrate → CO2 + NADPH + 2-Oxoglutarate | cytosol | 1.1.1.42 | NZ_CP072024_1_2057 | -
Isocitrate:NADP+ oxidoreductase (decarboxylating) | NADP + Isocitrate ⇌ H+ + NADPH + Oxalosuccinate | cytosol | 1.1.1.42 | NZ_CP072024_1_2057 | -
oxalosuccinate carboxy-lyase (2-oxoglutarate-forming) | H+ + Oxalosuccinate → CO2 + 2-Oxoglutarate | cytosol | 1.1.1.42 | NZ_CP072024_1_2057 | -
Isocitrate:NADP+ oxidoreductase | NADP + D-threo-Isocitric acid ⇌ H+ + NADPH + Oxalosuccinate | cytosol | 1.1.1.42 | NZ_CP072024_1_2057 | -
Isocitrate:NADP+ oxidoreductase | NADP + D-erythro-Isocitric acid ⇌ H+ + NADPH + Oxalosuccinate | cytosol | 1.1.1.42 | NZ_CP072024_1_2057 | -
isocitrate hydro-lyase (cis-aconitate-forming) | Isocitrate ⇌ H2O + cis-Aconitate | cytosol | 4.2.1.3 | NZ_CP072024_1_829 | -
citrate hydro-lyase (cis-aconitate-forming) | Citrate ⇌ H2O + cis-Aconitate | cytosol | 4.2.1.3 | NZ_CP072024_1_829 | -
isocitrate hydro-lyase (cis-aconitate-forming) | D-threo-Isocitric acid ⇌ H2O + cis-Aconitate | cytosol | 4.2.1.3 | NZ_CP072024_1_829 | -
isocitrate hydro-lyase (cis-aconitate-forming) | D-erythro-Isocitric acid ⇌ H2O + cis-Aconitate | cytosol | 4.2.1.3 | NZ_CP072024_1_829 | -
Itaconate:CoA ligase (ADP-forming) | H+ + ATP + CoA + Itaconate ⇌ Phosphate + ADP + Itaconyl-CoA | cytosol | 6.2.1.5 | NZ_CP072024_1_1889 and NZ_CP072024_1_1890 | -
citrate hydroxymutase | Citrate ⇌ D-threo-Isocitric acid | cytosol | 4.2.1.3 | NZ_CP072024_1_829 | -
Isocitrate:NADP+ oxidoreductase (decarboxylating) | NADP + D-threo-Isocitric acid → CO2 + NADPH + 2-Oxoglutarate | cytosol | 1.1.1.42 | NZ_CP072024_1_2057 | -
citrate hydroxymutase | Citrate ⇌ D-erythro-Isocitric acid | cytosol | 4.2.1.3 | NZ_CP072024_1_829 | -
Isocitrate:NADP+ oxidoreductase (decarboxylating) | NADP + D-erythro-Isocitric acid → CO2 + NADPH + 2-Oxoglutarate | cytosol | 1.1.1.42 | NZ_CP072024_1_2057 | -

Genes: NZ_CP072024_1_2057, NZ_CP072024_1_1614, NZ_CP072024_1_1889, NZ_CP072024_1_1890, NZ_CP072024_1_2331, NZ_CP072024_1_829, NZ_CP072024_1_649